Pyruvate metabolism in Helicobacter pylori GAM254Ai
Subsystem of AGORA2 Helicobacter pylori GAM254Ai, a genome-scale metabolic model of Helicobacter pylori GAM254Ai, version 2.01. It holds 9 reactions and 18 genes.
Reactions are grouped by the subsystem they have in other AGORA2 strains.

reaction | equation | compartment | EC | gene rule | PMID
aldehyde dehydrogenase (aminoacetaldehyde, nad[c]) | Aminoacetaldehyde + H2O + NAD+ ⇌ Glycine + 2 H+ + NADH | cytoplasm | 1.2.1.3 | WP_001950752.1 | -
Acetyl-CoA:carbon-dioxide ligase (ADP-forming) | Acetyl-CoA + Carboxybiotin-carboxyl-carrier protein → Holocarboxylase (biotin covalent bound to Lys residue of apoC) + Malonyl-CoA | cytoplasm | 6.4.1.2 | HMPREF1415_RS08400 and HMPREF1415_RS04565 | -
acetate kinase | Acetate + ATP ⇌ Acetyl phosphate + ADP | cytoplasm | 2.7.2.1 | HMPREF1415_RS02815 or WP_001950640.1 | -
phosphotransacetylase | Acetyl-CoA + phosphate ⇌ Acetyl phosphate + CoA | cytoplasm | 2.3.1.8 | HMPREF1415_RS02810 or WP_025453577.1 | -
Acyl-CoA hydrolase | Acyl coenzyme A + H2O ⇌ R total + CoA + 2 H+ | cytoplasm | - | HMPREF1415_RS08780 | -
(R)-Acetoin racemase | (R)-Acetoin ⇌ (S)-Acetoin | cytoplasm | - | HMPREF1415_RS06835 or WP_025453673.1 | -
(S)-alpha-hydroxyglutarate dehydrogenase | NAD+ + (S)-2-Hydroxyglutarate ⇌ 2-Oxoglutarate + H+ + NADH | cytoplasm | - | WP_001951752.1 | -
alcohol dehydrogenase (glycerol) | D-Glyceraldehyde + H+ + NADH ⇌ Glycerol + NAD+ | cytoplasm | 1.1.1.1 | HMPREF1415_RS07620 or HMPREF1415_RS06785 or WP_025453685.1 | -
Pyruvate-flavodoxin oxidoreductase (EC 1.2.7.-) | Acetyl-CoA + CO2 + Reduced ferredoxin ⇌ CoA + Oxidized ferredoxin + H+ + Pyruvate | cytoplasm | 1.2.7.1 | HMPREF1415_RS07645 or HMPREF1415_RS07660 or HMPREF1415_RS07655 or HMPREF1415_RS07650 | -

Genes: WP_001950752.1, HMPREF1415_RS08400, HMPREF1415_RS04565, HMPREF1415_RS02815, WP_001950640.1, HMPREF1415_RS08780, HMPREF1415_RS06835, WP_025453673.1, WP_001951752.1, HMPREF1415_RS07620, HMPREF1415_RS06785, WP_025453685.1, HMPREF1415_RS07645, HMPREF1415_RS07660, HMPREF1415_RS07655, HMPREF1415_RS07650, HMPREF1415_RS02810, WP_025453577.1